ATP-driven transport in an organism or community that the file does not name
Subsystem of rsol (cdanielmachado/carveme), a genome-scale metabolic model of an organism or community that the file does not name. It holds 4 reactions and 13 genes.
The model file names no subsystems; reactions are grouped by the subsystem or pathway that their identifiers have in BiGG, VMH, KEGG or MetaCyc, so a group may be only a fragment of its pathway.

1. L-arginine transport via ABC system (ARGabc), EC 3.6.3.21
   ATP [cytosol] + H2O [cytosol] + L-Arginine [extracellular space] -> ADP [cytosol] + L-Arginine [cytosol] + H+ [cytosol] + Phosphate [cytosol]
   Genes: WP_011003288.1 or WP_011004224.1 or (WP_011003288.1 and WP_011004821.1 and WP_086004969.1)

2. L-lysine transport via ABC system (LYSabc), EC 3.6.3.21
   ATP [cytosol] + H2O [cytosol] + L-Lysine [extracellular space] -> ADP [cytosol] + H+ [cytosol] + L-Lysine [cytosol] + Phosphate [cytosol]
   Genes: WP_011003288.1

3. Raffinose transport via ABC system (import) (RAFFabc)
   ATP [cytosol] + H2O [cytosol] + Raffinose [extracellular space] -> ADP [cytosol] + H+ [cytosol] + Phosphate [cytosol] + Raffinose [cytosol]
   Genes: WP_011002074.1

4. L-threonine transport via ABC system (THRabc)
   ATP [cytosol] + H2O [cytosol] + L-Threonine [extracellular space] -> ADP [cytosol] + H+ [cytosol] + Phosphate [cytosol] + L-Threonine [cytosol]
   Genes: (WP_011001692.1 and WP_011003335.1 and WP_011003337.1 and WP_011004838.1) or (WP_011002171.1 and WP_011002359.1 and WP_011003336.1 and WP_011003337.1 and WP_021155331.1)

Genes: WP_011003288.1, WP_011004224.1, WP_011004821.1, WP_086004969.1, WP_011002074.1, WP_011001692.1, WP_011003335.1, WP_011003337.1, WP_011004838.1, WP_011002171.1, WP_011002359.1, WP_011003336.1, WP_021155331.1